KBase model GCF_002073715.2: Pantothenate and CoA biosynthesis
Organism: Neisseria mucosa
11 reactions and 7 genes.
The model file names no subsystems; reactions are grouped by the subsystem or pathway that their identifiers have in BiGG, VMH, KEGG or MetaCyc, so a group may be only a fragment of its pathway.

1. CoA:apo-[acyl-carrier-protein] pantetheinephosphotransferase (rxn06023_c0), EC 2.7.8.-, 2.7.8.7
   CoA + apo-ACP <=> Adenosine 3-5-bisphosphate + ACP  (cytosol)
   Genes: A6J88_RS14260

2. (R)-Pantoate:NADP+ 2-oxidoreductase (rxn01790_c0), EC 1.1.1.169
   NADP + Pantoate <=> NADPH + H+ + 2-Dehydropantoate  (cytosol)
   Genes: A6J88_RS15100

3. 5,10-Methylenetetrahydrofolate:3-methyl-2-oxobutanoate hydroxymethyltransferase (rxn00912_c0), EC 2.1.2.11
   H2O + 3-Methyl-2-oxobutanoate + 5-10-Methylenetetrahydrofolate <=> Tetrahydrofolate + 2-Dehydropantoate  (cytosol)
   Genes: A6J88_RS25150

4. 2,3-Dihydroxy-3-methylbutanoate:NADP+ oxidoreductase (isomerizing) (rxn02186_c0), EC 1.1.1.86
   NADPH + H+ + ALCTT <=> NADP + 2,3-Dihydroxy-isovalerate  (cytosol)
   Genes: A6J88_RS15100

5. 2,3-Dihydroxy-3-methylbutanoate hydro-lyase (rxn00898_c0), EC 4.2.1.9
   2,3-Dihydroxy-isovalerate => H2O + 3-Methyl-2-oxobutanoate  (cytosol)
   Genes: A6J88_RS22570

6. ATP:pantothenate 4'-phosphotransferase (rxn12510_c0), EC 2.7.1.33
   ATP + PAN => ADP + H+ + 4-phosphopantothenate  (cytosol)

7. (R)-4'-Phosphopantothenate:L-cysteine ligase (rxn09177_c0), EC 6.3.2.5
   CTP + L-Cysteine + 4-phosphopantothenate => PPi + CMP + 2 H+ + (R)-4'-Phosphopantothenoyl-L-cysteine  (cytosol)
   Genes: A6J88_RS19900

8. N-[(R)-4'-Phosphopantothenoyl]-L-cysteine carboxy-lyase (rxn02341_c0), EC 4.1.1.36
   H+ + (R)-4'-Phosphopantothenoyl-L-cysteine => CO2 + Phosphopantetheine  (cytosol)
   Genes: A6J88_RS19900

9. ATP:pantetheine-4'-phosphate adenylyltransferase (rxn02175_c0), EC 2.7.7.3
   ATP + Phosphopantetheine <=> PPi + Dephospho-CoA  (cytosol)
   Genes: A6J88_RS18310

10. ATP:dephospho-CoA 3'-phosphotransferase (rxn00100_c0), EC 2.7.1.24
   ATP + Dephospho-CoA => ADP + CoA + H+  (cytosol)
   Genes: A6J88_RS19820

11. (R)-4'-Phosphopantothenate:L-cysteine ligase (rxn12512_c0), EC 6.3.2.5, 6.3.2.51
   ATP + L-Cysteine + 4-phosphopantothenate => PPi + AMP + 2 H+ + (R)-4'-Phosphopantothenoyl-L-cysteine  (cytosol)
   Genes: A6J88_RS19900

Genes: A6J88_RS19900, A6J88_RS22570, A6J88_RS19820, A6J88_RS18310, A6J88_RS14260, A6J88_RS15100, A6J88_RS25150